A KEGG organism pathway
Organism: Algirhabdus cladophorae (Prokaryotes > Bacteria > Alphaproteobacteria > Algirhabdus)
Derived from the reference map by orthology, which does not show that the pathway is active here.
Only part of this genome's gene assignments is listed here. (part 2 of 2)

## Further reactions
* Oxaloacetate <=> Phosphoenolpyruvate. ATP + Oxaloacetate <=> ADP + Phosphoenolpyruvate + CO2 (R00341, EC 4.1.1.49). Catalysed by phosphoenolpyruvate carboxykinase (ATP): ACIRQ6_15145.
* Pyruvate <=> Phosphoenolpyruvate. ATP + Pyruvate <=> ADP + Phosphoenolpyruvate (R00200, EC 2.7.1.40). Catalysed by pyruvate kinase: pyk (ACIRQ6_01180), pyk (ACIRQ6_14215).
* Pyruvate <=> Acetyl-CoA. Pyruvate + CoA + NAD+ <=> Acetyl-CoA + CO2 + NADH + H+ (R00209, EC 1.2.1.104). Catalysed by pyruvate dehydrogenase E1 component subunit alpha: pdhA (ACIRQ6_08725); dihydrolipoyl dehydrogenase: lpdA.
* Sinapyl alcohol <=> Syringyl lignin (R03919, EC 1.11.1.21). Catalysed by catalase-peroxidase: katG (ACIRQ6_09935).
* Coniferyl alcohol <=> Guaiacyl lignin (R02596, EC 1.11.1.21). Catalysed by catalase-peroxidase: katG.
* 4-Coumaryl alcohol <=> p-Hydroxyphenyl lignin (R04007, EC 1.11.1.21). Catalysed by catalase-peroxidase: katG.
* all-trans-Neurosporene <=> Chloroxanthin. all-trans-Neurosporene + H2O <=> Chloroxanthin (R07532, EC 4.2.1.131). Catalysed by carotenoid 1,2-hydratase: crtC.
* Chloroxanthin <=> Demethylspheroidene (R07534, EC 1.3.99.27). Catalysed by 1-hydroxycarotenoid 3,4-desaturase: crtD.
* Spheroidene <=> Hydroxyspheroidene. Spheroidene + H2O <=> Hydroxyspheroidene (R07536, EC 4.2.1.131). Catalysed by carotenoid 1,2-hydratase: crtC.
* Hydroxyspheroidene <=> Hydroxyspheroidenone. Hydroxyspheroidene + 2 Oxygen + 4 Reduced ferredoxin + 4 H+ <=> Hydroxyspheroidenone + 3 H2O + 4 Oxidized ferredoxin (R07538, EC 1.14.15.9). Catalysed by spheroidene monooxygenase: crtA (ACIRQ6_18440).
* Spheroidene <=> Spheroidenone. Spheroidene + 2 Oxygen + 4 Reduced ferredoxin + 4 H+ <=> Spheroidenone + 3 H2O + 4 Oxidized ferredoxin (R07537, EC 1.14.15.9). Catalysed by spheroidene monooxygenase: crtA.
* Spheroidenone <=> Hydroxyspheroidenone. Spheroidenone + H2O <=> Hydroxyspheroidenone (R07539, EC 4.2.1.131). Catalysed by carotenoid 1,2-hydratase: crtC.
* Dimethylallyl diphosphate <=> tRNA containing 6-isopentenyladenosine. Dimethylallyl diphosphate + tRNA adenine <=> Diphosphate + tRNA containing 6-isopentenyladenosine (R01122, EC 2.5.1.75). Catalysed by tRNA dimethylallyltransferase: miaA (ACIRQ6_07570).
* Dimethylallyl diphosphate <=> 1-Hydroxy-2-methyl-2-butenyl 4-diphosphate. Dimethylallyl diphosphate + 2 Oxidized ferredoxin + H2O <=> 1-Hydroxy-2-methyl-2-butenyl 4-diphosphate + 2 Reduced ferredoxin + 2 H+ (R08210, EC 1.17.7.4). Catalysed by 4-hydroxy-3-methylbut-2-en-1-yl diphosphate reductase: ispH.
* 2-Oxoglutarate <=> Succinyl-CoA. 2-Oxoglutarate + CoA + NAD+ <=> Succinyl-CoA + CO2 + NADH + H+ (R08549, EC 1.2.1.105). Catalysed by 2-oxoglutarate dehydrogenase E1 component: ACIRQ6_03150; dihydrolipoyl dehydrogenase: lpdA; 2-oxoglutarate dehydrogenase E2 component (dihydrolipoamide succinyltransferase): odhB (ACIRQ6_03145).
* L-Glutamate <=> 2-Oxoglutarate. 2 L-Glutamate + NADP+ <=> L-Glutamine + 2-Oxoglutarate + NADPH + H+ (R00114, EC 1.4.1.13). Catalysed by glutamate synthase (NADPH) large chain: gltB (ACIRQ6_17930).
* L-Glutamate <=> L-Glutamyl 5-phosphate. ATP + L-Glutamate <=> ADP + L-Glutamyl 5-phosphate (R00239, EC 2.7.2.11). Catalysed by glutamate 5-kinase: proB (ACIRQ6_08260).
* N-Acetyl-L-glutamate <=> N-Acetyl-L-glutamate 5-phosphate. ATP + N-Acetyl-L-glutamate <=> ADP + N-Acetyl-L-glutamate 5-phosphate (R02649, EC 2.7.2.8). Catalysed by acetylglutamate kinase: argB (ACIRQ6_14810).
* Uroporphyrinogen I <=> Coproporphyrinogen I. Uroporphyrinogen I <=> Coproporphyrinogen I + 4 CO2 (R04972, EC 4.1.1.37). Catalysed by uroporphyrinogen decarboxylase: hemE.
* Protoporphyrin <=> Magnesium protoporphyrin. ATP + Protoporphyrin + Magnesium cation + H2O <=> ADP + Orthophosphate + Magnesium protoporphyrin + 2 H+ (R03877, EC 6.6.1.1). Catalysed by magnesium chelatase subunit I: bchI (ACIRQ6_18445).
* Magnesium protoporphyrin <=> Magnesium protoporphyrin monomethyl ester. S-Adenosyl-L-methionine + Magnesium protoporphyrin <=> S-Adenosyl-L-homocysteine + Magnesium protoporphyrin monomethyl ester (R04237, EC 2.1.1.11). Catalysed by magnesium-protoporphyrin O-methyltransferase: bchM (ACIRQ6_18540).
* Magnesium protoporphyrin monomethyl ester <=> 13(1)-Hydroxy-magnesium-protoporphyrin IX 13-monomethyl ester. Magnesium protoporphyrin monomethyl ester + NADPH + H+ + Oxygen <=> 13(1)-Hydroxy-magnesium-protoporphyrin IX 13-monomethyl ester + NADP+ + H2O (R06265, EC 1.14.13.81). Catalysed by magnesium-protoporphyrin IX monomethyl ester (oxidative) cyclase: acsF (ACIRQ6_18510).
* 13(1)-Hydroxy-magnesium-protoporphyrin IX 13-monomethyl ester <=> 13(1)-Oxo-magnesium-protoporphyrin IX 13-monomethyl ester. 13(1)-Hydroxy-magnesium-protoporphyrin IX 13-monomethyl ester + NADPH + H+ + Oxygen <=> 13(1)-Oxo-magnesium-protoporphyrin IX 13-monomethyl ester + NADP+ + 2 H2O (R06266, EC 1.14.13.81). Catalysed by magnesium-protoporphyrin IX monomethyl ester (oxidative) cyclase: acsF.
* 13(1)-Oxo-magnesium-protoporphyrin IX 13-monomethyl ester <=> Divinylprotochlorophyllide. 13(1)-Oxo-magnesium-protoporphyrin IX 13-monomethyl ester + NADPH + H+ + Oxygen <=> Divinylprotochlorophyllide + NADP+ + 2 H2O (R06267, EC 1.14.13.81). Catalysed by magnesium-protoporphyrin IX monomethyl ester (oxidative) cyclase: acsF.
* Heme <=> Heme O. Heme + H2O + trans,trans-Farnesyl diphosphate <=> Heme O + Diphosphate (R07411, EC 2.5.1.141). Catalysed by heme o synthase: cyoE (ACIRQ6_13200).
* Heme O <=> Heme A. Heme O + H2O + 2 Acceptor <=> Heme A + 2 Reduced acceptor (R07412, EC 1.17.99.9). Catalysed by heme a synthase: ctaA (ACIRQ6_08220).
* 3-Phospho-D-glycerate <=> 3-Phosphonooxypyruvate. 3-Phospho-D-glycerate + NAD+ <=> 3-Phosphonooxypyruvate + NADH + H+ (R01513, EC 1.1.1.95). Catalysed by D-3-phosphoglycerate dehydrogenase / 2-oxoglutarate reductase: serA (ACIRQ6_16300).
* L-Serine <=> O-Phospho-L-serine. O-Phospho-L-serine + H2O <=> L-Serine + Orthophosphate (R00582, EC 3.1.3.3). Catalysed by phosphoserine phosphatase: serB (ACIRQ6_16160).
* 2-(2'-Methylthio)ethylmalic acid <=> 3-(2'-Methylthio)ethylmalic acid (R08620, EC 4.2.1.170). Catalysed by 3-isopropylmalate/(R)-2-methylmalate dehydratase large subunit: leuC.
* D-Glycerate <=> 2-Phospho-D-glycerate. D-Glycerate + ATP <=> 2-Phospho-D-glycerate + ADP (R08572, EC 2.7.1.165). Catalysed by glycerate 2-kinase: ACIRQ6_09235.
* 2-Phospho-D-glycerate <=> Phosphoenolpyruvate. 2-Phospho-D-glycerate <=> Phosphoenolpyruvate + H2O (R00658, EC 4.2.1.11). Catalysed by enolase 1/2/3: eno (ACIRQ6_08640).
* 2-Phospho-D-glycerate <=> 3-Phospho-D-glycerate (R01518, EC 5.4.2.12). Catalysed by 2,3-bisphosphoglycerate-independent phosphoglycerate mutase: gpmI (ACIRQ6_16050).
* Ammonia <=> L-Glutamine. L-Glutamine + H2O <=> L-Glutamate + Ammonia (R00256, EC 3.5.1.2, 6.3.5.5). Catalysed by carbamoyl-phosphate synthase large subunit: carB; carbamoyl-phosphate synthase small subunit: carA; phosphoribosylformylglycinamidine synthase subunit PurQ / glutaminase: purQ (ACIRQ6_07165).
* L-Proline <=> (S)-1-Pyrroline-5-carboxylate. L-Proline + NAD+ <=> (S)-1-Pyrroline-5-carboxylate + NADH + H+ (R01248, EC 1.5.1.2). Catalysed by pyrroline-5-carboxylate reductase: proC (ACIRQ6_03865).
* L-Proline <=> (S)-1-Pyrroline-5-carboxylate. L-Proline + NADP+ <=> (S)-1-Pyrroline-5-carboxylate + NADPH + H+ (R01251, EC 1.5.1.2). Catalysed by pyrroline-5-carboxylate reductase: proC.
* L-Proline <=> (S)-1-Pyrroline-5-carboxylate. L-Proline + Quinone <=> (S)-1-Pyrroline-5-carboxylate + Hydroquinone (R01253, EC 1.5.5.2). Catalysed by RHH-type transcriptional regulator, proline utilization regulon repressor / proline dehydrogenase / delta 1-pyrroline-5-carboxylate dehydrogenase: putA (ACIRQ6_04575).
* ATP + Glycerol <=> ADP + sn-Glycerol 3-phosphate (R00847, EC 2.7.1.30). Catalysed by glycerol kinase: glpK (ACIRQ6_06775).
* Links D-Glyceraldehyde and D-Glycerate. D-Glyceraldehyde + NAD+ + H2O <=> D-Glycerate + NADH + H+ (R01752, EC 1.2.1.3). Catalysed by aldehyde dehydrogenase (NAD+): ACIRQ6_00035.
* CDP-diacylglycerol <=> Phosphatidylcholine. CDP-diacylglycerol + Choline <=> CMP + Phosphatidylcholine (R05794, EC 2.7.8.24). Catalysed by phosphatidylcholine synthase: ACIRQ6_13485.
* 1,2-Diacyl-sn-glycerol <=> Phosphatidate. ATP + 1,2-Diacyl-sn-glycerol <=> ADP + Phosphatidate (R02240, EC 2.7.1.107). Catalysed by diacylglycerol kinase (ATP): ACIRQ6_04005.
* ADP <=> ATP. ATP + NDP <=> ADP + Nucleoside triphosphate (R00331, EC 2.7.4.6). Catalysed by nucleoside-diphosphate kinase: ndk (ACIRQ6_08490).
* N-Acetyl-L-glutamate 5-semialdehyde <=> N-Acetyl-L-glutamate 5-phosphate. N-Acetyl-L-glutamate 5-semialdehyde + Orthophosphate + NADP+ <=> N-Acetyl-L-glutamate 5-phosphate + NADPH + H+ (R03443, EC 1.2.1.38). Catalysed by N-acetyl-gamma-glutamyl-phosphate reductase: argC (ACIRQ6_06045).
* sn-Glycerol 3-phosphate <=> Glycerone phosphate. sn-Glycerol 3-phosphate + FAD <=> Glycerone phosphate + FADH2 (R00848, EC 1.1.5.3). Catalysed by glycerol-3-phosphate dehydrogenase: glpD (ACIRQ6_06770).
* sn-Glycerol 3-phosphate <=> 1-Acyl-sn-glycerol 3-phosphate. Acyl phosphate + sn-Glycerol 3-phosphate <=> 1-Acyl-sn-glycerol 3-phosphate + Orthophosphate (R12241, EC 2.3.1.275). Catalysed by acyl phosphate:glycerol-3-phosphate acyltransferase: plsY (ACIRQ6_00845).
* D-Ribulose 5-phosphate <=> D-Xylulose 5-phosphate (R01529, EC 5.1.3.1). Catalysed by ribulose-phosphate 3-epimerase: rpe (ACIRQ6_13540).
* 2-Polyprenyl-6-methoxyphenol <=> 2-Polyprenyl-6-methoxy-1,4-benzoquinone. 2-Polyprenyl-6-methoxyphenol + Oxygen <=> 2-Polyprenyl-6-methoxy-1,4-benzoquinone + H2O (R08773, EC 1.14.13.-). Catalysed by 2-octaprenyl-6-methoxyphenol hydroxylase: ACIRQ6_11635, ACIRQ6_18350.
* 2-Polyprenyl-6-methoxy-1,4-benzoquinone <=> 2-Polyprenyl-3-methyl-6-methoxy-1,4-benzoquinone. 2-Polyprenyl-6-methoxy-1,4-benzoquinone + S-Adenosyl-L-methionine <=> 2-Polyprenyl-3-methyl-6-methoxy-1,4-benzoquinone + S-Adenosyl-L-homocysteine (R08774). Catalysed by demethylmenaquinone methyltransferase / 2-methoxy-6-polyprenyl-1,4-benzoquinol methylase: ubiE.
* D-Fructose 1,6-bisphosphate <=> Glycerone phosphate + D-Glyceraldehyde 3-phosphate (R01068, EC 4.1.2.13). Catalysed by fructose-bisphosphate aldolase, class I: ACIRQ6_08710.
* D-Glyceraldehyde 3-phosphate <=> Glycerone phosphate (R01015, EC 5.3.1.1). Catalysed by triosephosphate isomerase (TIM): tpiA (ACIRQ6_05645).
* D-Glyceraldehyde 3-phosphate + D-Fructose 6-phosphate <=> D-Erythrose 4-phosphate + D-Xylulose 5-phosphate. D-Fructose 6-phosphate + D-Glyceraldehyde 3-phosphate <=> D-Erythrose 4-phosphate + D-Xylulose 5-phosphate (R01067, EC 2.2.1.1). Catalysed by transketolase: tkt (ACIRQ6_05985).
* D-Glyceraldehyde 3-phosphate + Sedoheptulose 7-phosphate <=> D-Xylulose 5-phosphate + D-Ribose 5-phosphate. Sedoheptulose 7-phosphate + D-Glyceraldehyde 3-phosphate <=> D-Ribose 5-phosphate + D-Xylulose 5-phosphate (R01641, EC 2.2.1.1). Catalysed by transketolase: tkt.
* D-Ribose 5-phosphate <=> D-Ribulose 5-phosphate (R01056, EC 5.3.1.6). Catalysed by ribose 5-phosphate isomerase A: rpiA (ACIRQ6_11840); ribose 5-phosphate isomerase B: rpiB (ACIRQ6_15015).
* D-Glyceraldehyde 3-phosphate + Sedoheptulose 7-phosphate <=> D-Erythrose 4-phosphate + D-Fructose 6-phosphate. Sedoheptulose 7-phosphate + D-Glyceraldehyde 3-phosphate <=> D-Erythrose 4-phosphate + D-Fructose 6-phosphate (R08575, EC 2.2.1.2). Catalysed by transaldolase: fsa (ACIRQ6_13470).
* D-Fructose 6-phosphate <=> D-Fructose 1,6-bisphosphate. D-Fructose 1,6-bisphosphate + H2O <=> D-Fructose 6-phosphate + Orthophosphate (R00762, EC 3.1.3.11). Catalysed by fructose-1,6-bisphosphatase II / sedoheptulose-1,7-bisphosphatase: glpX (ACIRQ6_04505).
* 2-Oxoadipate <=> Glutaryl-CoA. 2-Oxoadipate + CoA + NAD+ <=> Glutaryl-CoA + CO2 + NADH + H+ (R01933, EC 1.2.1.-). Catalysed by dihydrolipoyl dehydrogenase: lpdA; 2-oxoglutarate dehydrogenase E2 component (dihydrolipoamide succinyltransferase): odhB.
* Indole <=> L-Tryptophan. L-Serine + Indole <=> L-Tryptophan + H2O (R00674, EC 4.2.1.20). Catalysed by tryptophan synthase alpha chain: trpA.
* L-Arginine <=> Urea + L-Ornithine. L-Arginine + H2O <=> L-Ornithine + Urea (R00551, EC 3.5.3.1). Catalysed by arginase: rocF (ACIRQ6_00855).
* Agmatine <=> Putrescine. Agmatine + H2O <=> Putrescine + Urea (R01157, EC 3.5.3.11). Catalysed by agmatinase: speB (ACIRQ6_06920), speB (ACIRQ6_08575).
* Propanoyl-CoA <=> (S)-Methylmalonyl-CoA. ATP + Propanoyl-CoA + HCO3- <=> ADP + Orthophosphate + (S)-Methylmalonyl-CoA (R01859, EC 6.4.1.3). Catalysed by propionyl-CoA carboxylase beta subunit: ACIRQ6_12325.
* Isocitrate <=> Oxalosuccinate. Isocitrate + NADP+ <=> Oxalosuccinate + NADPH + H+ (R01899, EC 1.1.1.42). Catalysed by isocitrate dehydrogenase: ACIRQ6_03105, ACIRQ6_06975.
* Oxalosuccinate <=> 2-Oxoglutarate. Oxalosuccinate <=> 2-Oxoglutarate + CO2 (R00268, EC 1.1.1.42). Catalysed by isocitrate dehydrogenase: ACIRQ6_03105, ACIRQ6_06975.
* (S)-Malate <=> Fumarate. (S)-Malate <=> Fumarate + H2O (R01082, EC 4.2.1.2). Catalysed by fumarate hydratase, class II: fumC (ACIRQ6_07220).
* alpha-D-Glucose 6-phosphate <=> beta-D-Glucose 6-phosphate (R02739, EC 5.3.1.9). Catalysed by glucose-6-phosphate isomerase: pgi (ACIRQ6_06715).
* beta-D-Glucose 6-phosphate <=> D-Glucono-1,5-lactone 6-phosphate. beta-D-Glucose 6-phosphate + NADP+ <=> D-Glucono-1,5-lactone 6-phosphate + NADPH + H+ (R02736, EC 1.1.1.363, 1.1.1.49). Catalysed by glucose-6-phosphate 1-dehydrogenase: zwf (ACIRQ6_06705).
* D-Glucono-1,5-lactone 6-phosphate <=> 6-Phospho-D-gluconate. D-Glucono-1,5-lactone 6-phosphate + H2O <=> 6-Phospho-D-gluconate (R02035, EC 3.1.1.31). Catalysed by 6-phosphogluconolactonase: pgl (ACIRQ6_06710).
* 6-Phospho-D-gluconate <=> D-Ribulose 5-phosphate. 6-Phospho-D-gluconate + NADP+ <=> D-Ribulose 5-phosphate + CO2 + NADPH + H+ (R01528, EC 1.1.1.44). Catalysed by 6-phosphogluconate dehydrogenase: gndA (ACIRQ6_15985).
* 6-Phospho-D-gluconate <=> D-Ribulose 5-phosphate. 6-Phospho-D-gluconate + NAD+ <=> D-Ribulose 5-phosphate + CO2 + NADH + H+ (R10221, EC 1.1.1.343). Catalysed by 6-phosphogluconate dehydrogenase: gndA.
* beta-D-Glucose 6-phosphate <=> D-Glucono-1,5-lactone 6-phosphate. beta-D-Glucose 6-phosphate + NAD+ <=> D-Glucono-1,5-lactone 6-phosphate + NADH + H+ (R10907, EC 1.1.1.363). Catalysed by glucose-6-phosphate 1-dehydrogenase: zwf.
* alpha-D-Glucose 6-phosphate <=> beta-D-Fructose 6-phosphate (R02740, EC 5.3.1.9). Catalysed by glucose-6-phosphate isomerase: pgi.
* alpha-D-Glucose 6-phosphate <=> D-Fructose 6-phosphate (R13199, EC 5.3.1.9). Catalysed by glucose-6-phosphate isomerase: pgi.
* D-Glucose 6-phosphate <=> D-Fructose 6-phosphate (R00771, EC 5.3.1.9). Catalysed by glucose-6-phosphate isomerase: pgi.
* myo-Inositol <=> 2,4,6/3,5-Pentahydroxycyclohexanone. myo-Inositol + NAD+ <=> 2,4,6/3,5-Pentahydroxycyclohexanone + NADH + H+ (R01183, EC 1.1.1.18). Catalysed by myo-inositol 2-dehydrogenase / D-chiro-inositol 1-dehydrogenase: iolG (ACIRQ6_10495).
* Starch <=> D-Glucose 1-phosphate. Starch + Orthophosphate <=> Amylose + D-Glucose 1-phosphate (R02111, EC 2.4.1.1). Catalysed by 4-alpha-glucanotransferase: malQ (ACIRQ6_00715).
* 3,4-Dihydroanhydrorhodovibrin <=> 3',4'-Dihydrorhodovibrin. 3,4-Dihydroanhydrorhodovibrin + H2O <=> 3',4'-Dihydrorhodovibrin (R07528, EC 4.2.1.131). Catalysed by carotenoid 1,2-hydratase: crtC.
* Spirilloxanthin <=> 2-Ketospirilloxanthin. Spirilloxanthin + 2 Oxygen + 4 Reduced ferredoxin + 4 H+ <=> 2-Ketospirilloxanthin + 3 H2O + 4 Oxidized ferredoxin (R07525, EC 1.14.15.9). Catalysed by spheroidene monooxygenase: crtA.
* 2-Ketospirilloxanthin <=> 2,2'-Diketospirilloxanthin. 2-Ketospirilloxanthin + 2 Oxygen + 4 Reduced ferredoxin + 4 H+ <=> 2,2'-Diketospirilloxanthin + 3 H2O + 4 Oxidized ferredoxin (R07526, EC 1.14.15.9). Catalysed by spheroidene monooxygenase: crtA.
* L-Homoserine <=> O-Succinyl-L-homoserine. Succinyl-CoA + L-Homoserine <=> CoA + O-Succinyl-L-homoserine (R01777, EC 2.3.1.46). Catalysed by homoserine O-succinyltransferase/O-acetyltransferase: metA (ACIRQ6_08150).
* Succinate <=> Succinyl-CoA. ATP + Succinate + CoA <=> ADP + Orthophosphate + Succinyl-CoA (R00405, EC 6.2.1.5). Catalysed by succinyl-CoA synthetase alpha subunit: sucD (ACIRQ6_03160); succinyl-CoA synthetase beta subunit: sucC (ACIRQ6_03165).
* Succinate <=> Fumarate. Quinone + Succinate <=> Hydroquinone + Fumarate (R02164, EC 1.3.5.1). Catalysed by succinate dehydrogenase flavoprotein subunit: sdhA (ACIRQ6_03225); succinate dehydrogenase iron-sulfur subunit: ACIRQ6_03235; succinate dehydrogenase cytochrome b subunit: sdhC (ACIRQ6_03215); succinate dehydrogenase membrane anchor subunit: sdhD (ACIRQ6_03220).
* Chlorobactene <=> Hydroxychlorobactene. Chlorobactene + H2O <=> Hydroxychlorobactene (R07543, EC 4.2.1.131). Catalysed by carotenoid 1,2-hydratase: crtC.
* Fe-coproporphyrin III <=> Coproporphyrin III. Fe-coproporphyrin III + 2 H+ <=> Coproporphyrin III + Fe2+ (R11329, EC 4.99.1.9). Catalysed by protoporphyrin/coproporphyrin ferrochelatase: hemH.
* Aminofructose 6-phosphate <=> Iminoerythrose 4-phosphate. Aminofructose 6-phosphate + D-Ribose 5-phosphate <=> Iminoerythrose 4-phosphate + Sedoheptulose 7-phosphate (R06590, EC 2.2.1.1). Catalysed by transketolase: tkt.
* AMP <=> ADP. ATP + AMP <=> 2 ADP (R00127, EC 2.7.4.3). Catalysed by adenylate kinase: ACIRQ6_14905.
* IMP <=> 1-(5'-Phosphoribosyl)-5-formamido-4-imidazolecarboxamide. IMP + H2O <=> 1-(5'-Phosphoribosyl)-5-formamido-4-imidazolecarboxamide (R01127, EC 3.5.4.10). Catalysed by phosphoribosylaminoimidazolecarboxamide formyltransferase / IMP cyclohydrolase: purH (ACIRQ6_00145).
* IMP <=> Xanthosine 5'-phosphate. IMP + NAD+ + H2O <=> Xanthosine 5'-phosphate + NADH + H+ (R01130, EC 1.1.1.205). Catalysed by IMP dehydrogenase: guaB (ACIRQ6_06925).
* Xanthosine 5'-phosphate <=> Xanthine. Xanthosine 5'-phosphate + Diphosphate <=> Xanthine + 5-Phospho-alpha-D-ribose 1-diphosphate (R02142, EC 2.4.2.22, 2.4.2.8). Catalysed by hypoxanthine phosphoribosyltransferase: hpt (ACIRQ6_08095); xanthine phosphoribosyltransferase: gpt (ACIRQ6_06175).
* Xanthosine 5'-phosphate <=> Xanthosine. Xanthosine 5'-phosphate + H2O <=> Xanthosine + Orthophosphate (R02719, EC 3.1.3.5). Catalysed by 5'/3'-nucleotidase: surE (ACIRQ6_05365); 5'-nucleotidase / UDP-sugar diphosphatase: ACIRQ6_02055.
* Xanthosine <=> Xanthine. Xanthosine + Orthophosphate <=> Xanthine + alpha-D-Ribose 1-phosphate (R02297, EC 2.4.2.1). Catalysed by purine-nucleoside phosphorylase: deoD (ACIRQ6_03250).
* L-Asparagine <=> L-Aspartate. ATP + L-Aspartate + L-Glutamine + H2O <=> AMP + Diphosphate + L-Asparagine + L-Glutamate (R00578, EC 6.3.5.4). Catalysed by asparagine synthase (glutamine-hydrolysing): asnB (ACIRQ6_00550).
* N-Acetylornithine <=> L-Ornithine. N-Acetylornithine + H2O <=> Acetate + L-Ornithine (R00669, EC 3.5.1.16). Catalysed by acetylornithine deacetylase: argE (ACIRQ6_12710).
* 5-Phosphoribosylamine <=> 5-Phospho-alpha-D-ribose 1-diphosphate. 5-Phosphoribosylamine + Diphosphate + L-Glutamate <=> L-Glutamine + 5-Phospho-alpha-D-ribose 1-diphosphate + H2O (R01072, EC 2.4.2.14). Catalysed by amidophosphoribosyltransferase: purF (ACIRQ6_05380).
* alpha-D-Glucose <=> beta-D-Glucose (R01602, EC 5.1.3.3). Catalysed by aldose 1-epimerase: ACIRQ6_01670.
* Apo-[acyl-carrier protein] <=> Acyl-carrier protein. CoA + Apo-[acyl-carrier protein] <=> Adenosine 3',5'-bisphosphate + Acyl-carrier protein (R01625, EC 2.7.8.7). Catalysed by holo-[acyl-carrier protein] synthase: acpS (ACIRQ6_15195).
* N-Acetylornithine <=> N-Acetyl-L-glutamate 5-semialdehyde. N-Acetylornithine + 2-Oxoglutarate <=> N-Acetyl-L-glutamate 5-semialdehyde + L-Glutamate (R02283, EC 2.6.1.11). Catalysed by acetylornithine/N-succinyldiaminopimelate aminotransferase: ACIRQ6_04060.
* 5-Phosphoribosylamine <=> 5'-Phosphoribosylglycinamide. ATP + 5-Phosphoribosylamine + Glycine <=> ADP + Orthophosphate + 5'-Phosphoribosylglycinamide (R04144, EC 6.3.4.13). Catalysed by phosphoribosylamine---glycine ligase: purD (ACIRQ6_11790).
* 5'-Phosphoribosylglycinamide <=> 5'-Phosphoribosyl-N-formylglycinamide. 10-Formyltetrahydrofolate + 5'-Phosphoribosylglycinamide <=> Tetrahydrofolate + 5'-Phosphoribosyl-N-formylglycinamide (R04325, EC 2.1.2.2). Catalysed by phosphoribosylglycinamide formyltransferase 1: purN (ACIRQ6_07105).
* 5'-Phosphoribosyl-N-formylglycinamide <=> 2-(Formamido)-N1-(5'-phosphoribosyl)acetamidine. ATP + 5'-Phosphoribosyl-N-formylglycinamide + L-Glutamine + H2O <=> ADP + Orthophosphate + 2-(Formamido)-N1-(5'-phosphoribosyl)acetamidine + L-Glutamate (R04463, EC 6.3.5.3). Catalysed by phosphoribosylformylglycinamidine synthase subunit PurS: purS (ACIRQ6_07160); phosphoribosylformylglycinamidine synthase subunit PurQ / glutaminase: purQ; phosphoribosylformylglycinamidine synthase subunit PurL: purL (ACIRQ6_06015).
* 2-(Formamido)-N1-(5'-phosphoribosyl)acetamidine <=> Aminoimidazole ribotide. ATP + 2-(Formamido)-N1-(5'-phosphoribosyl)acetamidine <=> ADP + Orthophosphate + Aminoimidazole ribotide (R04208, EC 6.3.3.1). Catalysed by phosphoribosylformylglycinamidine cyclo-ligase: purM (ACIRQ6_07100).
* 5-Carboxyamino-1-(5-phospho-D-ribosyl)imidazole <=> 1-(5-Phospho-D-ribosyl)-5-amino-4-imidazolecarboxylate (R07405, EC 5.4.99.18). Catalysed by 5-(carboxyamino)imidazole ribonucleotide mutase: purE (ACIRQ6_03775).
* 1-(5-Phospho-D-ribosyl)-5-amino-4-imidazolecarboxylate <=> 1-(5'-Phosphoribosyl)-5-amino-4-(N-succinocarboxamide)-imidazole. ATP + 1-(5-Phospho-D-ribosyl)-5-amino-4-imidazolecarboxylate + L-Aspartate <=> ADP + Orthophosphate + 1-(5'-Phosphoribosyl)-5-amino-4-(N-succinocarboxamide)-imidazole (R04591, EC 6.3.2.6). Catalysed by phosphoribosylaminoimidazole-succinocarboxamide synthase: purC (ACIRQ6_07155).
* 1-(5'-Phosphoribosyl)-5-amino-4-(N-succinocarboxamide)-imidazole <=> 1-(5'-Phosphoribosyl)-5-amino-4-imidazolecarboxamide. 1-(5'-Phosphoribosyl)-5-amino-4-(N-succinocarboxamide)-imidazole <=> Fumarate + 1-(5'-Phosphoribosyl)-5-amino-4-imidazolecarboxamide (R04559, EC 4.3.2.2). Catalysed by adenylosuccinate lyase: purB (ACIRQ6_08965).
* 1-(5'-Phosphoribosyl)-5-amino-4-imidazolecarboxamide <=> 1-(5'-Phosphoribosyl)-5-formamido-4-imidazolecarboxamide. 10-Formyltetrahydrofolate + 1-(5'-Phosphoribosyl)-5-amino-4-imidazolecarboxamide <=> Tetrahydrofolate + 1-(5'-Phosphoribosyl)-5-formamido-4-imidazolecarboxamide (R04560, EC 2.1.2.3). Catalysed by phosphoribosylaminoimidazolecarboxamide formyltransferase / IMP cyclohydrolase: purH.
* 2-Octaprenyl-6-methoxy-1,4-benzoquinone <=> 2-Octaprenyl-3-methyl-6-methoxy-1,4-benzoquinone. 2-Octaprenyl-6-methoxy-1,4-benzoquinone + S-Adenosyl-L-methionine <=> 2-Octaprenyl-3-methyl-6-methoxy-1,4-benzoquinone + S-Adenosyl-L-homocysteine (R04990). Catalysed by demethylmenaquinone methyltransferase / 2-methoxy-6-polyprenyl-1,4-benzoquinol methylase: ubiE.
* 2-Octaprenyl-3-methyl-5-hydroxy-6-methoxy-1,4-benzoquinone <=> Ubiquinone-8. 2-Octaprenyl-3-methyl-5-hydroxy-6-methoxy-1,4-benzoquinone + S-Adenosyl-L-methionine <=> Ubiquinone-8 + S-Adenosyl-L-homocysteine (R05614, EC 2.1.1.64). Catalysed by 2-polyprenyl-6-hydroxyphenyl methylase / 3-demethylubiquinone-9 3-methyltransferase: ubiG.
* Chlorophyllide <=> Protochlorophyllide. Chlorophyllide + Oxidized ferredoxin + 2 ADP + 2 Orthophosphate <=> Protochlorophyllide + Reduced ferredoxin + 2 ATP + 2 H2O (R06282, EC 1.3.7.7). Catalysed by light-independent protochlorophyllide reductase subunit L: bchL (ACIRQ6_18545); light-independent protochlorophyllide reductase subunit B: bchB (ACIRQ6_18555).
* Chlorophyllide <=> Chlorophyll a. Chlorophyllide + Phytyl diphosphate <=> Chlorophyll a + Diphosphate (R06284, EC 2.5.1.62). Catalysed by chlorophyll/bacteriochlorophyll a synthase: chlG (ACIRQ6_18580).
* Chlorophyllide b <=> Chlorophyll b. Chlorophyllide b + Phytyl diphosphate <=> Chlorophyll b + Diphosphate (R09067, EC 2.5.1.62). Catalysed by chlorophyll/bacteriochlorophyll a synthase: chlG.
* Chlorophyllide <=> 3-Vinylbacteriochlorophyllide a. Chlorophyllide + 2 Reduced ferredoxin + ATP + H2O + 2 H+ <=> 3-Vinylbacteriochlorophyllide a + 2 Oxidized ferredoxin + ADP + Orthophosphate (R09053, EC 1.3.7.15). Catalysed by 3,8-divinyl chlorophyllide a/chlorophyllide a reductase subunit Y: bchY (ACIRQ6_18640); 3,8-divinyl chlorophyllide a/chlorophyllide a reductase subunit Z: bchZ (ACIRQ6_18635).
* 3-Vinylbacteriochlorophyllide a <=> 3-Hydroxyethylbacteriochlorophyllide a. 3-Vinylbacteriochlorophyllide a + H2O <=> 3-Hydroxyethylbacteriochlorophyllide a (R09054, EC 4.2.1.165). Catalysed by 3-vinyl bacteriochlorophyllide hydratase: bchF (ACIRQ6_18565).
* 3-Hydroxyethylbacteriochlorophyllide a <=> Bacteriochlorophyllide a. 3-Hydroxyethylbacteriochlorophyllide a + NAD+ <=> Bacteriochlorophyllide a + NADH + H+ (R09055, EC 1.1.1.396). Catalysed by bacteriochlorophyllide a dehydrogenase: bchC (ACIRQ6_18660).
* Bacteriochlorophyllide a <=> Geranylgeranyl bacteriochlorophyllide a. Geranylgeranyl diphosphate + Bacteriochlorophyllide a <=> Geranylgeranyl bacteriochlorophyllide a + Diphosphate (R11514, EC 2.5.1.133). Catalysed by chlorophyll/bacteriochlorophyll a synthase: chlG.
* Chlorophyllide <=> 3-Hydroxyethylchlorophyllide a. Chlorophyllide + H2O <=> 3-Hydroxyethylchlorophyllide a (R09059, EC 4.2.1.165). Catalysed by 3-vinyl bacteriochlorophyllide hydratase: bchF.
* 3-Hydroxyethylchlorophyllide a <=> 3-Hydroxyethylbacteriochlorophyllide a. 3-Hydroxyethylchlorophyllide a + 2 Reduced ferredoxin + ATP + H2O + 2 H+ <=> 3-Hydroxyethylbacteriochlorophyllide a + 2 Oxidized ferredoxin + ADP + Orthophosphate (R09060, EC 1.3.7.15). Catalysed by 3,8-divinyl chlorophyllide a/chlorophyllide a reductase subunit Y: bchY; 3,8-divinyl chlorophyllide a/chlorophyllide a reductase subunit Z: bchZ.
* Links Very-long-chain (3R)-3-hydroxyacyl-[acyl-carrier protein] and Very-long-chain 3-oxoacyl-[acyl-carrier protein]. Very-long-chain (3R)-3-hydroxyacyl-[acyl-carrier protein] + NADP+ <=> Very-long-chain 3-oxoacyl-[acyl-carrier protein] + NADPH + H+ (R13263, EC 1.1.1.-). Catalysed by meromycolic acid 3-oxoacyl-[acyl-carrier protein] reductase: ACIRQ6_02410.
* UDP-glucose <=> D-Glucose 1-phosphate. UTP + D-Glucose 1-phosphate <=> Diphosphate + UDP-glucose (R00289, EC 2.7.7.9). Catalysed by UTP--glucose-1-phosphate uridylyltransferase: galU (ACIRQ6_17235).
* Prephytoene diphosphate <=> all-trans-Phytoene + Diphosphate (R07270, EC 2.5.1.32). Catalysed by 15-cis-phytoene synthase: crtB.
* Enzyme N6-(dihydrolipoyl)lysine + NAD+ <=> Enzyme N6-(lipoyl)lysine + NADH + H+ (R07618, EC 1.8.1.4). Catalysed by dihydrolipoyl dehydrogenase: lpdA.

## Other genes on the map
* plsX (ACIRQ6_06570): phosphate acyltransferase [K03621; EC 2.3.1.274]

Name of this pathway: Biosynthesis of secondary metabolites - Algirhabdus cladophorae
KEGG pathway acld01110

## Modules complete in this genome
* Valine/isoleucine biosynthesis, pyruvate => valine / 2-oxobutanoate => isoleucine (M00019)
* Cysteine biosynthesis, serine => cysteine (M00021)
* Shikimate pathway, phosphoenolpyruvate + erythrose-4P => chorismate (M00022)
* Tryptophan biosynthesis, chorismate => tryptophan (M00023)
* Phenylalanine biosynthesis, chorismate => phenylpyruvate => phenylalanine (M00024)
* C10-C20 isoprenoid biosynthesis, bacteria (M00364)
* C5 isoprenoid biosynthesis, non-mevalonate pathway (M00096)
* Leucine biosynthesis, 2-oxoisovalerate => 2-oxoisocaproate (M00432)
* dTDP-L-Rha biosynthesis, Glc-1P => dTDP-L-Rha (M00793)
* Spirilloxanthin biosynthesis, bacteria, lycopene => spirilloxanthin (M01039)
